Biosynthesis of amino acids - Shewanella sp. MR-7
KEGG pathway shm01230
Organism: Shewanella sp. MR-7 (Prokaryotes > Bacteria > other Gammaproteobacteria > Shewanella)
The steps and any description are KEGG's general ones. This genome's genes are matched to them by orthology.
Only part of this genome's gene assignments is listed here.
Class: Pathway map

[Valine/isoleucine biosynthesis, pyruvate => valine / 2-oxobutanoate => isoleucine (module M00019, complete in this genome)]
1. Pyruvate => (S)-2-Acetolactate. (S)-2-Acetolactate + CO2 <=> 2 Pyruvate (R00226, EC 2.2.1.6). Catalysed by acetolactate synthase I/II/III large subunit: Shewmr7_1830, Shewmr7_3664; acetolactate synthase I/III small subunit: Shewmr7_1829; acetolactate synthase II small subunit: Shewmr7_3663.
2. (S)-2-Acetolactate <=> 3-Hydroxy-3-methyl-2-oxobutanoic acid (R05071, EC 1.1.1.86). Catalysed by ketol-acid reductoisomerase: Shewmr7_3665.
3. 3-Hydroxy-3-methyl-2-oxobutanoic acid => (R)-2,3-Dihydroxy-3-methylbutanoate. (R)-2,3-Dihydroxy-3-methylbutanoate + NADP+ <=> 3-Hydroxy-3-methyl-2-oxobutanoic acid + NADPH + H+ (R04440, EC 1.1.1.86). Catalysed by ketol-acid reductoisomerase: Shewmr7_3665.
- Alternative to steps 2-3: (S)-2-Acetolactate => (R)-2,3-Dihydroxy-3-methylbutanoate. (R)-2,3-Dihydroxy-3-methylbutanoate + NADP+ <=> (S)-2-Acetolactate + NADPH + H+ (R04439, EC 1.1.1.86). Catalysed by ketol-acid reductoisomerase: Shewmr7_3665.
4. (R)-2,3-Dihydroxy-3-methylbutanoate => 3-Methyl-2-oxobutanoic acid. (R)-2,3-Dihydroxy-3-methylbutanoate <=> 3-Methyl-2-oxobutanoic acid + H2O (R04441, EC 4.2.1.9). Catalysed by dihydroxy-acid dehydratase: Shewmr7_3662.
5. 3-Methyl-2-oxobutanoic acid <=> L-Valine. L-Valine + 2-Oxoglutarate <=> 3-Methyl-2-oxobutanoic acid + L-Glutamate (R01214, EC 2.6.1.42). Catalysed by branched-chain amino acid aminotransferase: Shewmr7_0310.
6. New starting compound: 2-Oxobutanoate => (S)-2-Aceto-2-hydroxybutanoate. Pyruvate + 2-Oxobutanoate <=> (S)-2-Aceto-2-hydroxybutanoate + CO2 (R08648, EC 2.2.1.6). Catalysed by acetolactate synthase I/II/III large subunit: Shewmr7_1830, Shewmr7_3664; acetolactate synthase I/III small subunit: Shewmr7_1829; acetolactate synthase II small subunit: Shewmr7_3663.
7. (S)-2-Aceto-2-hydroxybutanoate <=> (R)-3-Hydroxy-3-methyl-2-oxopentanoate (R05069, EC 1.1.1.86). Catalysed by ketol-acid reductoisomerase: Shewmr7_3665.
8. (R)-3-Hydroxy-3-methyl-2-oxopentanoate => (R)-2,3-Dihydroxy-3-methylpentanoate. (R)-2,3-Dihydroxy-3-methylpentanoate + NADP+ <=> (R)-3-Hydroxy-3-methyl-2-oxopentanoate + NADPH + H+ (R05068, EC 1.1.1.86). Catalysed by ketol-acid reductoisomerase: Shewmr7_3665.
9. (R)-2,3-Dihydroxy-3-methylpentanoate => (S)-3-Methyl-2-oxopentanoic acid. (R)-2,3-Dihydroxy-3-methylpentanoate <=> (S)-3-Methyl-2-oxopentanoic acid + H2O (R05070, EC 4.2.1.9). Catalysed by dihydroxy-acid dehydratase: Shewmr7_3662.
10. (S)-3-Methyl-2-oxopentanoic acid <=> L-Isoleucine. L-Isoleucine + 2-Oxoglutarate <=> (S)-3-Methyl-2-oxopentanoic acid + L-Glutamate (R02199, EC 2.6.1.42). Catalysed by branched-chain amino acid aminotransferase: Shewmr7_0310.

[Lysine biosynthesis, succinyl-DAP pathway, aspartate => lysine (module M00016, complete in this genome)]
1. L-Aspartate => 4-Phospho-L-aspartate. ATP + L-Aspartate <=> ADP + 4-Phospho-L-aspartate (R00480, EC 2.7.2.4). Catalysed by aspartate kinase: Shewmr7_1199, Shewmr7_3369; bifunctional aspartokinase / homoserine dehydrogenase 1: Shewmr7_1209; bifunctional aspartokinase / homoserine dehydrogenase 2: Shewmr7_0513.
2. 4-Phospho-L-aspartate => L-Aspartate 4-semialdehyde. L-Aspartate 4-semialdehyde + Orthophosphate + NADP+ <=> 4-Phospho-L-aspartate + NADPH + H+ (R02291, EC 1.2.1.11). Catalysed by aspartate-semialdehyde dehydrogenase: Shewmr7_1489.
3. L-Aspartate 4-semialdehyde => (2S,4S)-4-Hydroxy-2,3,4,5-tetrahydrodipicolinate. L-Aspartate 4-semialdehyde + Pyruvate <=> (2S,4S)-4-Hydroxy-2,3,4,5-tetrahydrodipicolinate + H2O (R10147, EC 4.3.3.7). Catalysed by 4-hydroxy-tetrahydrodipicolinate synthase: Shewmr7_2412.
4. (2S,4S)-4-Hydroxy-2,3,4,5-tetrahydrodipicolinate => 2,3,4,5-Tetrahydrodipicolinate. 2,3,4,5-Tetrahydrodipicolinate + NAD+ + H2O <=> (2S,4S)-4-Hydroxy-2,3,4,5-tetrahydrodipicolinate + NADH + H+ (R04198, EC 1.17.1.8). Catalysed by 4-hydroxy-tetrahydrodipicolinate reductase: Shewmr7_1002. Alternatively: 2,3,4,5-Tetrahydrodipicolinate + NADP+ + H2O <=> (2S,4S)-4-Hydroxy-2,3,4,5-tetrahydrodipicolinate + NADPH + H+ (R04199, EC 1.17.1.8). Catalysed by 4-hydroxy-tetrahydrodipicolinate reductase: Shewmr7_1002.
5. 2,3,4,5-Tetrahydrodipicolinate => N-Succinyl-2-L-amino-6-oxoheptanedioate. Succinyl-CoA + 2,3,4,5-Tetrahydrodipicolinate + H2O <=> CoA + N-Succinyl-2-L-amino-6-oxoheptanedioate (R04365, EC 2.3.1.117). Catalysed by 2,3,4,5-tetrahydropyridine-2,6-dicarboxylate N-succinyltransferase: Shewmr7_2711.
6. N-Succinyl-2-L-amino-6-oxoheptanedioate => N-Succinyl-LL-2,6-diaminoheptanedioate. N-Succinyl-LL-2,6-diaminoheptanedioate + 2-Oxoglutarate <=> N-Succinyl-2-L-amino-6-oxoheptanedioate + L-Glutamate (R04475, EC 2.6.1.17). Catalysed by acetylornithine/N-succinyldiaminopimelate aminotransferase: Shewmr7_3419.
7. N-Succinyl-LL-2,6-diaminoheptanedioate => LL-2,6-Diaminoheptanedioate. N-Succinyl-LL-2,6-diaminoheptanedioate + H2O <=> Succinate + LL-2,6-Diaminoheptanedioate (R02734, EC 3.5.1.18). Catalysed by succinyl-diaminopimelate desuccinylase: Shewmr7_2121.
8. LL-2,6-Diaminoheptanedioate <=> meso-2,6-Diaminoheptanedioate (R02735, EC 5.1.1.7). Catalysed by diaminopimelate epimerase: Shewmr7_3633.
9. meso-2,6-Diaminoheptanedioate => L-Lysine. meso-2,6-Diaminoheptanedioate <=> L-Lysine + CO2 (R00451, EC 4.1.1.20). Catalysed by diaminopimelate decarboxylase: Shewmr7_3634.

[Methionine biosynthesis, aspartate => homoserine => methionine (module M00017, complete in this genome)]
1. L-Aspartate => 4-Phospho-L-aspartate. Reaction R00480 (Shewmr7_1199, Shewmr7_3369, Shewmr7_1209, Shewmr7_0513), as in step 1 of module M00016.
2. 4-Phospho-L-aspartate => L-Aspartate 4-semialdehyde. Reaction R02291 (Shewmr7_1489), as in step 2 of module M00016.
3. L-Aspartate 4-semialdehyde => L-Homoserine. L-Homoserine + NAD+ <=> L-Aspartate 4-semialdehyde + NADH + H+ (R01773, EC 1.1.1.3). Catalysed by bifunctional aspartokinase / homoserine dehydrogenase 1: Shewmr7_1209; bifunctional aspartokinase / homoserine dehydrogenase 2: Shewmr7_0513. Alternatively: L-Homoserine + NADP+ <=> L-Aspartate 4-semialdehyde + NADPH + H+ (R01775, EC 1.1.1.3). Catalysed by bifunctional aspartokinase / homoserine dehydrogenase 1: Shewmr7_1209; bifunctional aspartokinase / homoserine dehydrogenase 2: Shewmr7_0513.
4. L-Homoserine => O-Succinyl-L-homoserine. Succinyl-CoA + L-Homoserine <=> CoA + O-Succinyl-L-homoserine (R01777, EC 2.3.1.46). Catalysed by homoserine O-succinyltransferase/O-acetyltransferase: Shewmr7_2665.
5. O-Succinyl-L-homoserine => L-Cystathionine. O-Succinyl-L-homoserine + L-Cysteine <=> L-Cystathionine + Succinate (R03260, EC 2.5.1.48). Catalysed by cystathionine gamma-synthase: Shewmr7_0512.
6. From the product of step 3: L-Homoserine => O-Phospho-L-homoserine. ATP + L-Homoserine <=> ADP + O-Phospho-L-homoserine (R01771, EC 2.7.1.39). Catalysed by homoserine kinase: Shewmr7_1210.
7. O-Phospho-L-homoserine => L-Cystathionine. Reaction R13363.
8. L-Cystathionine => L-Homocysteine. L-Cystathionine + H2O <=> L-Homocysteine + Ammonia + Pyruvate (R01286, EC 4.4.1.13). Catalysed by cysteine-S-conjugate beta-lyase: Shewmr7_2281.
9. L-Homocysteine => L-Methionine. 5-Methyltetrahydrofolate + L-Homocysteine <=> Tetrahydrofolate + L-Methionine (R00946, EC 2.1.1.13). Catalysed by 5-methyltetrahydrofolate--homocysteine methyltransferase: Shewmr7_3184. Alternatively: 5-Methyltetrahydropteroyltri-L-glutamate + L-Homocysteine <=> Tetrahydropteroyltri-L-glutamate + L-Methionine (R04405, EC 2.1.1.14). Catalysed by 5-methyltetrahydropteroyltriglutamate--homocysteine methyltransferase: Shewmr7_0654.

[Histidine biosynthesis, PRPP => histidine (module M00026, complete in this genome)]
1. 5-Phospho-alpha-D-ribose 1-diphosphate => 1-(5-Phospho-D-ribosyl)-ATP. 1-(5-Phospho-D-ribosyl)-ATP + Diphosphate <=> ATP + 5-Phospho-alpha-D-ribose 1-diphosphate (R01071, EC 2.4.2.17). Catalysed by ATP phosphoribosyltransferase: Shewmr7_2177.
2. 1-(5-Phospho-D-ribosyl)-ATP => Phosphoribosyl-AMP. 1-(5-Phospho-D-ribosyl)-ATP + H2O <=> Phosphoribosyl-AMP + Diphosphate (R04035, EC 3.6.1.31). Catalysed by phosphoribosyl-AMP cyclohydrolase / phosphoribosyl-ATP pyrophosphohydrolase: Shewmr7_2184.
3. Phosphoribosyl-AMP => 5-(5-Phospho-D-ribosylaminoformimino)-1-(5-phosphoribosyl)-imidazole-4-carboxamide. Phosphoribosyl-AMP + H2O <=> 5-(5-Phospho-D-ribosylaminoformimino)-1-(5-phosphoribosyl)-imidazole-4-carboxamide (R04037, EC 3.5.4.19). Catalysed by phosphoribosyl-AMP cyclohydrolase / phosphoribosyl-ATP pyrophosphohydrolase: Shewmr7_2184.
4. 5-(5-Phospho-D-ribosylaminoformimino)-1-(5-phosphoribosyl)-imidazole-4-carboxamide <=> N-(5'-Phospho-D-1'-ribulosylformimino)-5-amino-1-(5''-phospho-D-ribosyl)-4-imidazolecarboxamide (R04640, EC 5.3.1.16). Catalysed by phosphoribosylformimino-5-aminoimidazole carboxamide ribotide isomerase: Shewmr7_2182.
5. N-(5'-Phospho-D-1'-ribulosylformimino)-5-amino-1-(5''-phospho-D-ribosyl)-4-imidazolecarboxamide => D-erythro-1-(Imidazol-4-yl)glycerol 3-phosphate. N-(5'-Phospho-D-1'-ribulosylformimino)-5-amino-1-(5''-phospho-D-ribosyl)-4-imidazolecarboxamide + L-Glutamine <=> D-erythro-1-(Imidazol-4-yl)glycerol 3-phosphate + 1-(5'-Phosphoribosyl)-5-amino-4-imidazolecarboxamide + L-Glutamate (R04558, EC 4.3.2.10). Catalysed by imidazole glycerol-phosphate synthase subunit HisF: Shewmr7_2183; imidazole glycerol-phosphate synthase subunit HisH: Shewmr7_2181.
6. D-erythro-1-(Imidazol-4-yl)glycerol 3-phosphate => 3-(Imidazol-4-yl)-2-oxopropyl phosphate. D-erythro-1-(Imidazol-4-yl)glycerol 3-phosphate <=> 3-(Imidazol-4-yl)-2-oxopropyl phosphate + H2O (R03457, EC 4.2.1.19). Catalysed by imidazoleglycerol-phosphate dehydratase / histidinol-phosphatase: Shewmr7_2180.
7. 3-(Imidazol-4-yl)-2-oxopropyl phosphate => L-Histidinol phosphate. L-Histidinol phosphate + 2-Oxoglutarate <=> 3-(Imidazol-4-yl)-2-oxopropyl phosphate + L-Glutamate (R03243, EC 2.6.1.9). Catalysed by histidinol-phosphate aminotransferase: Shewmr7_2179.
8. L-Histidinol phosphate => L-Histidinol. L-Histidinol phosphate + H2O <=> L-Histidinol + Orthophosphate (R03013, EC 3.1.3.15). Catalysed by imidazoleglycerol-phosphate dehydratase / histidinol-phosphatase: Shewmr7_2180.
9. L-Histidinol => L-Histidinal. L-Histidinol + NAD+ <=> L-Histidinal + NADH + H+ (R03012, EC 1.1.1.23). Catalysed by histidinol dehydrogenase: Shewmr7_2178.
10. L-Histidinal => L-Histidine. L-Histidinal + H2O + NAD+ <=> L-Histidine + NADH + H+ (R01163, EC 1.1.1.23). Catalysed by histidinol dehydrogenase: Shewmr7_2178.

[Shikimate pathway, phosphoenolpyruvate + erythrose-4P => chorismate (module M00022, complete in this genome)]
1. Phosphoenolpyruvate + D-Erythrose 4-phosphate => 2-Dehydro-3-deoxy-D-arabino-heptonate 7-phosphate. Phosphoenolpyruvate + D-Erythrose 4-phosphate + H2O <=> 2-Dehydro-3-deoxy-D-arabino-heptonate 7-phosphate + Orthophosphate (R01826, EC 2.5.1.54). Catalysed by 3-deoxy-7-phosphoheptulonate synthase: Shewmr7_0595, Shewmr7_1665, Shewmr7_2916.
2. 2-Dehydro-3-deoxy-D-arabino-heptonate 7-phosphate => 3-Dehydroquinate. 2-Dehydro-3-deoxy-D-arabino-heptonate 7-phosphate <=> 3-Dehydroquinate + Orthophosphate (R03083, EC 4.2.3.4). Catalysed by 3-dehydroquinate synthase: Shewmr7_0248.
3. 3-Dehydroquinate => 3-Dehydroshikimate. 3-Dehydroquinate <=> 3-Dehydroshikimate + H2O (R03084, EC 4.2.1.10). Catalysed by 3-dehydroquinate dehydratase II: Shewmr7_3520.
4. 3-Dehydroshikimate => Shikimate. Shikimate + NADP+ <=> 3-Dehydroshikimate + NADPH + H+ (R02413, EC 1.1.1.25). Catalysed by shikimate dehydrogenase: Shewmr7_0035.
5. Shikimate => Shikimate 3-phosphate. ATP + Shikimate <=> ADP + Shikimate 3-phosphate (R02412, EC 2.7.1.71). Catalysed by shikimate kinase: Shewmr7_0247.
6. Shikimate 3-phosphate => 5-O-(1-Carboxyvinyl)-3-phosphoshikimate. Phosphoenolpyruvate + Shikimate 3-phosphate <=> Orthophosphate + 5-O-(1-Carboxyvinyl)-3-phosphoshikimate (R03460, EC 2.5.1.19). Catalysed by 3-phosphoshikimate 1-carboxyvinyltransferase: Shewmr7_2056.
7. 5-O-(1-Carboxyvinyl)-3-phosphoshikimate => Chorismate. 5-O-(1-Carboxyvinyl)-3-phosphoshikimate <=> Chorismate + Orthophosphate (R01714, EC 4.2.3.5). Catalysed by chorismate synthase: Shewmr7_1481.

[Tryptophan biosynthesis, chorismate => tryptophan (module M00023, complete in this genome)]
1. Chorismate => Anthranilate. Chorismate + Ammonia <=> Anthranilate + Pyruvate + H2O (R00985, EC 4.1.3.27). Catalysed by anthranilate synthase component I: Shewmr7_1528; anthranilate synthase component II: Shewmr7_1527. Alternatively: Chorismate + L-Glutamine <=> Anthranilate + Pyruvate + L-Glutamate (R00986, EC 4.1.3.27). Catalysed by anthranilate synthase component I: Shewmr7_1528; anthranilate synthase component II: Shewmr7_1527.
2. Anthranilate => N-(5-Phospho-D-ribosyl)anthranilate. N-(5-Phospho-D-ribosyl)anthranilate + Diphosphate <=> Anthranilate + 5-Phospho-alpha-D-ribose 1-diphosphate (R01073, EC 2.4.2.18). Catalysed by anthranilate phosphoribosyltransferase: Shewmr7_1526.
3. N-(5-Phospho-D-ribosyl)anthranilate <=> 1-(2-Carboxyphenylamino)-1-deoxy-D-ribulose 5-phosphate (R03509, EC 5.3.1.24). Catalysed by indole-3-glycerol phosphate synthase / phosphoribosylanthranilate isomerase: Shewmr7_1525.
4. 1-(2-Carboxyphenylamino)-1-deoxy-D-ribulose 5-phosphate => Indoleglycerol phosphate. 1-(2-Carboxyphenylamino)-1-deoxy-D-ribulose 5-phosphate <=> Indoleglycerol phosphate + CO2 + H2O (R03508, EC 4.1.1.48). Catalysed by indole-3-glycerol phosphate synthase / phosphoribosylanthranilate isomerase: Shewmr7_1525.
5. Indoleglycerol phosphate => L-Tryptophan. L-Serine + Indoleglycerol phosphate <=> L-Tryptophan + D-Glyceraldehyde 3-phosphate + H2O (R02722, EC 4.2.1.20). Catalysed by tryptophan synthase alpha chain: Shewmr7_1523; tryptophan synthase beta chain: Shewmr7_1524.

[Glycolysis, core module involving three-carbon compounds (module M00002, complete in this genome)]
1. Glycerone phosphate <=> D-Glyceraldehyde 3-phosphate. D-Glyceraldehyde 3-phosphate <=> Glycerone phosphate (R01015, EC 5.3.1.1). Catalysed by triosephosphate isomerase (TIM): Shewmr7_1087.
2. D-Glyceraldehyde 3-phosphate <=> 3-Phospho-D-glyceroyl phosphate. D-Glyceraldehyde 3-phosphate + Orthophosphate + NAD+ <=> 3-Phospho-D-glyceroyl phosphate + NADH + H+ (R01061, EC 1.2.1.12). Catalysed by glyceraldehyde 3-phosphate dehydrogenase (phosphorylating): Shewmr7_1952, Shewmr7_1954.
3. 3-Phospho-D-glyceroyl phosphate <=> 3-Phospho-D-glycerate. ATP + 3-Phospho-D-glycerate <=> ADP + 3-Phospho-D-glyceroyl phosphate (R01512, EC 2.7.2.3). Catalysed by phosphoglycerate kinase: Shewmr7_3248.
4. 3-Phospho-D-glycerate <=> 2-Phospho-D-glycerate. 2-Phospho-D-glycerate <=> 3-Phospho-D-glycerate (R01518, EC 5.4.2.12). Catalysed by 2,3-bisphosphoglycerate-independent phosphoglycerate mutase: Shewmr7_0043.
5. 2-Phospho-D-glycerate <=> Phosphoenolpyruvate. 2-Phospho-D-glycerate <=> Phosphoenolpyruvate + H2O (R00658, EC 4.2.1.11). Catalysed by enolase 1/2/3: Shewmr7_1186.
6. Phosphoenolpyruvate => Pyruvate. ATP + Pyruvate <=> ADP + Phosphoenolpyruvate (R00200, EC 2.7.1.40). Catalysed by pyruvate kinase: Shewmr7_1927.

[Pentose phosphate pathway, non-oxidative phase, fructose-6P => ribose-5P (module M00007, complete in this genome)]
1. D-Fructose 6-phosphate + D-Glyceraldehyde 3-phosphate <=> D-Erythrose 4-phosphate + D-Xylulose 5-phosphate (R01067, EC 2.2.1.1). Catalysed by transketolase: Shewmr7_3250.
2. D-Erythrose 4-phosphate + D-Fructose 6-phosphate <=> Sedoheptulose 7-phosphate + D-Glyceraldehyde 3-phosphate. Sedoheptulose 7-phosphate + D-Glyceraldehyde 3-phosphate <=> D-Erythrose 4-phosphate + D-Fructose 6-phosphate (R08575, EC 2.2.1.2). Catalysed by transaldolase: Shewmr7_3049.
3. Sedoheptulose 7-phosphate + D-Glyceraldehyde 3-phosphate <=> D-Ribose 5-phosphate + D-Xylulose 5-phosphate (R01641, EC 2.2.1.1). Catalysed by transketolase: Shewmr7_3250.
4. D-Xylulose 5-phosphate <=> D-Ribulose 5-phosphate. D-Ribulose 5-phosphate <=> D-Xylulose 5-phosphate (R01529, EC 5.1.3.1). Catalysed by ribulose-phosphate 3-epimerase: Shewmr7_0253.
5. D-Ribulose 5-phosphate <=> D-Ribose 5-phosphate. D-Ribose 5-phosphate <=> D-Ribulose 5-phosphate (R01056, EC 5.3.1.6). Catalysed by ribose 5-phosphate isomerase A: Shewmr7_1012.

[Citrate cycle, first carbon oxidation, oxaloacetate => 2-oxoglutarate (module M00010, complete in this genome)]
1. Oxaloacetate + Acetyl-CoA => Citrate. Citrate + CoA <=> Acetyl-CoA + H2O + Oxaloacetate (R00351, EC 2.3.3.1, 2.3.3.5). Catalysed by citrate synthase: Shewmr7_1705; 2-methylcitrate synthase: Shewmr7_0314.
2. Citrate => Isocitrate. Citrate <=> cis-Aconitate + H2O (R01325, EC 4.2.1.3). Catalysed by aconitate hydratase 2 / 2-methylisocitrate dehydratase: Shewmr7_3592. Then: Isocitrate <=> cis-Aconitate + H2O (R01900, EC 4.2.1.3). Catalysed by aconitate hydratase 2 / 2-methylisocitrate dehydratase: Shewmr7_3592. Alternatively: Citrate <=> Isocitrate (R01324, EC 4.2.1.3). Catalysed by aconitate hydratase 2 / 2-methylisocitrate dehydratase: Shewmr7_3592.
3. Isocitrate => 2-Oxoglutarate. Isocitrate + NADP+ <=> Oxalosuccinate + NADPH + H+ (R01899, EC 1.1.1.42). Catalysed by isocitrate dehydrogenase: Shewmr7_1681. Then: Oxalosuccinate <=> 2-Oxoglutarate + CO2 (R00268, EC 1.1.1.42). Catalysed by isocitrate dehydrogenase: Shewmr7_1681. Alternatively: Isocitrate + NADP+ <=> 2-Oxoglutarate + CO2 + NADPH + H+ (R00267, EC 1.1.1.42). Catalysed by isocitrate dehydrogenase: Shewmr7_1681. Alternatively: Isocitrate + NAD+ <=> 2-Oxoglutarate + CO2 + NADH + H+ (R00709, EC 1.1.1.41). Catalysed by isocitrate dehydrogenase (NAD+): Shewmr7_2791.

[Serine biosynthesis, glycerate-3P => serine (module M00020, complete in this genome)]
1. 3-Phospho-D-glycerate <=> 3-Phosphonooxypyruvate. 3-Phospho-D-glycerate + NAD+ <=> 3-Phosphonooxypyruvate + NADH + H+ (R01513, EC 1.1.1.95). Catalysed by D-3-phosphoglycerate dehydrogenase / 2-oxoglutarate reductase: Shewmr7_3304.
2. 3-Phosphonooxypyruvate <=> O-Phospho-L-serine. O-Phospho-L-serine + 2-Oxoglutarate <=> 3-Phosphonooxypyruvate + L-Glutamate (R04173, EC 2.6.1.52). Catalysed by phosphoserine aminotransferase: Shewmr7_2058.
3. O-Phospho-L-serine => L-Serine. O-Phospho-L-serine + H2O <=> L-Serine + Orthophosphate (R00582, EC 3.1.3.3). Catalysed by phosphoserine phosphatase: Shewmr7_1107.

[Phenylalanine biosynthesis, chorismate => phenylpyruvate => phenylalanine (module M00024, complete in this genome)]
1. Chorismate <=> Prephenate (R01715, EC 5.4.99.5). Catalysed by chorismate mutase / prephenate dehydratase: Shewmr7_2910; chorismate mutase / prephenate dehydrogenase: Shewmr7_2915.
2. Prephenate => Phenylpyruvate. Prephenate <=> Phenylpyruvate + H2O + CO2 (R01373, EC 4.2.1.51). Catalysed by chorismate mutase / prephenate dehydratase: Shewmr7_2910.
3. Phenylpyruvate => L-Phenylalanine. L-Phenylalanine + 2-Oxoglutarate <=> Phenylpyruvate + L-Glutamate (R00694, EC 2.6.1.1, 2.6.1.57, 2.6.1.9). Catalysed by aspartate aminotransferase: Shewmr7_2057; histidinol-phosphate aminotransferase: Shewmr7_2179; aromatic-amino-acid transaminase: Shewmr7_1955.

[Tyrosine biosynthesis, chorismate => HPP => tyrosine (module M00025, complete in this genome)]
1. Chorismate => Prephenate. Reaction R01715 (Shewmr7_2910, Shewmr7_2915), as in step 1 of module M00024.
2. Prephenate => 3-(4-Hydroxyphenyl)pyruvate. Prephenate + NAD+ <=> 3-(4-Hydroxyphenyl)pyruvate + CO2 + NADH + H+ (R01728, EC 1.3.1.12). Catalysed by chorismate mutase / prephenate dehydrogenase: Shewmr7_2915.
3. 3-(4-Hydroxyphenyl)pyruvate => L-Tyrosine. L-Tyrosine + 2-Oxoglutarate <=> 3-(4-Hydroxyphenyl)pyruvate + L-Glutamate (R00734, EC 2.6.1.1, 2.6.1.57, 2.6.1.9). Catalysed by aspartate aminotransferase: Shewmr7_2057; histidinol-phosphate aminotransferase: Shewmr7_2179; aromatic-amino-acid transaminase: Shewmr7_1955.

[Proline biosynthesis, glutamate => proline (module M00015, complete in this genome)]
1. L-Glutamate => L-Glutamyl 5-phosphate. ATP + L-Glutamate <=> ADP + L-Glutamyl 5-phosphate (R00239, EC 2.7.2.11). Catalysed by glutamate 5-kinase: Shewmr7_0990, Shewmr7_3941.
2. L-Glutamyl 5-phosphate => L-Glutamate 5-semialdehyde. L-Glutamate 5-semialdehyde + Orthophosphate + NADP+ <=> L-Glutamyl 5-phosphate + NADPH + H+ (R03313, EC 1.2.1.41). Catalysed by glutamate-5-semialdehyde dehydrogenase: Shewmr7_0991, Shewmr7_3942.
3. L-Glutamate 5-semialdehyde => (S)-1-Pyrroline-5-carboxylate. L-Glutamate 5-semialdehyde <=> (S)-1-Pyrroline-5-carboxylate + H2O (R03314). Non-enzymatic.
4. (S)-1-Pyrroline-5-carboxylate => L-Proline. L-Proline + NADP+ <=> (S)-1-Pyrroline-5-carboxylate + NADPH + H+ (R01251, EC 1.5.1.2). Catalysed by pyrroline-5-carboxylate reductase: Shewmr7_1263.

[Arginine biosynthesis, ornithine => arginine (module M00844, complete in this genome)]
1. Carbamoyl phosphate + L-Ornithine => L-Citrulline. Carbamoyl phosphate + L-Ornithine <=> Orthophosphate + L-Citrulline (R01398, EC 2.1.3.3). Catalysed by ornithine carbamoyltransferase: Shewmr7_0238.
2. L-Citrulline + L-Aspartate => N-(L-Arginino)succinate. ATP + L-Citrulline + L-Aspartate <=> AMP + Diphosphate + N-(L-Arginino)succinate (R01954, EC 6.3.4.5). Catalysed by argininosuccinate synthase: Shewmr7_0239.
3. N-(L-Arginino)succinate => L-Arginine + Fumarate. N-(L-Arginino)succinate <=> Fumarate + L-Arginine (R01086, EC 4.3.2.1). Catalysed by argininosuccinate lyase: Shewmr7_0240.

[Cysteine biosynthesis, serine => cysteine (module M00021, complete in this genome)]
1. L-Serine => O-Acetyl-L-serine. L-Serine + Acetyl-CoA <=> O-Acetyl-L-serine + CoA (R00586, EC 2.3.1.30). Catalysed by serine O-acetyltransferase: Shewmr7_1817.
2. O-Acetyl-L-serine + Hydrogen sulfide => L-Cysteine. O-Acetyl-L-serine + Hydrogen sulfide <=> L-Cysteine + Acetate (R00897, EC 2.5.1.47). Catalysed by cysteine synthase: Shewmr7_1567.

[Arginine biosynthesis, glutamate => acetylcitrulline => arginine (module M00845, partly present)]
1. L-Glutamate => N-Acetyl-L-glutamate. Acetyl-CoA + L-Glutamate <=> CoA + N-Acetyl-L-glutamate (R00259, EC 2.3.1.1). Catalysed by amino-acid N-acetyltransferase: Shewmr7_0362.
2. N-Acetyl-L-glutamate => N-Acetyl-L-glutamate 5-phosphate. ATP + N-Acetyl-L-glutamate <=> ADP + N-Acetyl-L-glutamate 5-phosphate (R02649, EC 2.7.2.8). Catalysed by acetylglutamate kinase: Shewmr7_0237.
3. N-Acetyl-L-glutamate 5-phosphate => N-Acetyl-L-glutamate 5-semialdehyde. N-Acetyl-L-glutamate 5-semialdehyde + Orthophosphate + NADP+ <=> N-Acetyl-L-glutamate 5-phosphate + NADPH + H+ (R03443, EC 1.2.1.38). Catalysed by N-acetyl-gamma-glutamyl-phosphate reductase: Shewmr7_0236.
4. N-Acetyl-L-glutamate 5-semialdehyde => N-Acetylornithine. N-Acetylornithine + 2-Oxoglutarate <=> N-Acetyl-L-glutamate 5-semialdehyde + L-Glutamate (R02283, EC 2.6.1.11). Catalysed by acetylornithine/N-succinyldiaminopimelate aminotransferase: Shewmr7_3419.
5. N-Acetylornithine + Carbamoyl phosphate => N-Acetyl-L-citrulline. Reaction R07245.
6. N-Acetyl-L-citrulline => L-Citrulline. Reaction R09107.
7. L-Citrulline + L-Aspartate => N-(L-Arginino)succinate. Reaction R01954 (Shewmr7_0239), as in step 2 of module M00844.
8. N-(L-Arginino)succinate => L-Arginine + Fumarate. Reaction R01086 (Shewmr7_0240), as in step 3 of module M00844.

[Isoleucine biosynthesis, pyruvate => 2-oxobutanoate (module M00535, partly present)]
1. Pyruvate => (R)-2-Methylmalate. Reaction R07399.
2. (R)-2-Methylmalate => 2-Methylmaleate. (R)-2-Methylmalate <=> 2-Methylmaleate + H2O (R03896, EC 4.2.1.35). Catalysed by 3-isopropylmalate/(R)-2-methylmalate dehydratase large subunit: Shewmr7_0370; 3-isopropylmalate/(R)-2-methylmalate dehydratase small subunit: Shewmr7_0371.
3. 2-Methylmaleate => D-erythro-3-Methylmalate. 2-Methylmaleate + H2O <=> D-erythro-3-Methylmalate (R03898, EC 4.2.1.35). Catalysed by 3-isopropylmalate/(R)-2-methylmalate dehydratase large subunit: Shewmr7_0370; 3-isopropylmalate/(R)-2-methylmalate dehydratase small subunit: Shewmr7_0371.
4. D-erythro-3-Methylmalate => 2-Oxobutanoate. 2-Oxobutanoate + CO2 + NADH + H+ <=> D-erythro-3-Methylmalate + NAD+ (R00994, EC 1.1.1.85). Catalysed by 3-isopropylmalate dehydrogenase: Shewmr7_0369.

[Cysteine biosynthesis, methionine => cysteine (module M00609, partly present)]
1. L-Methionine => S-Adenosyl-L-methionine. Orthophosphate + Diphosphate + S-Adenosyl-L-methionine <=> ATP + L-Methionine + H2O (R00177, EC 2.5.1.6). Catalysed by S-adenosylmethionine synthetase: Shewmr7_3251.
2. S-Adenosyl-L-methionine => S-Adenosyl-L-homocysteine. Reaction R10404.
3. S-Adenosyl-L-homocysteine => S-Ribosyl-L-homocysteine. S-Adenosyl-L-homocysteine + H2O <=> S-Ribosyl-L-homocysteine + Adenine (R00194, EC 3.2.2.9). Catalysed by adenosylhomocysteine nucleosidase: Shewmr7_2956.
4. S-Ribosyl-L-homocysteine => L-Homocysteine. S-Ribosyl-L-homocysteine <=> (S)-4,5-Dihydroxypentane-2,3-dione + L-Homocysteine (R01291, EC 4.4.1.21). Catalysed by S-ribosylhomocysteine lyase: Shewmr7_0972.
5. L-Homocysteine => L-Cystathionine. Reaction R10305.
6. L-Cystathionine => L-Cysteine. Reaction R01001.

[Further reactions]
- L-Threonine => 2-Oxobutanoate. L-Threonine <=> 2-Oxobutanoate + Ammonia (R00996, EC 4.3.1.19). Catalysed by threonine dehydratase: Shewmr7_3661.
- O-Phospho-L-homoserine => L-Threonine. O-Phospho-L-homoserine + H2O <=> L-Threonine + Orthophosphate (R01466, EC 4.2.3.1). Catalysed by threonine synthase: Shewmr7_1211.
- D-Fructose 1,6-bisphosphate <=> D-Glyceraldehyde 3-phosphate. D-Fructose 1,6-bisphosphate <=> Glycerone phosphate + D-Glyceraldehyde 3-phosphate (R01068, EC 4.1.2.13). Catalysed by fructose-bisphosphate aldolase, class II: Shewmr7_3247.
- Prephenate => L-Arogenate. Oxaloacetate + L-Arogenate <=> L-Aspartate + Prephenate (R01731, EC 2.6.1.57). Catalysed by aromatic-amino-acid transaminase: Shewmr7_1955.
- L-Arogenate => L-Phenylalanine. L-Arogenate <=> L-Phenylalanine + H2O + CO2 (R00691, EC 4.2.1.51). Catalysed by chorismate mutase / prephenate dehydratase: Shewmr7_2910.
- D-Ribose 5-phosphate => 5-Phospho-alpha-D-ribose 1-diphosphate. ATP + D-Ribose 5-phosphate <=> AMP + 5-Phospho-alpha-D-ribose 1-diphosphate (R01049, EC 2.7.6.1). Catalysed by ribose-phosphate pyrophosphokinase: Shewmr7_0793.
- 3-Methyl-2-oxobutanoic acid => alpha-Isopropylmalate. alpha-Isopropylmalate + CoA <=> Acetyl-CoA + 3-Methyl-2-oxobutanoic acid + H2O (R01213, EC 2.3.3.13). Catalysed by 2-isopropylmalate synthase: Shewmr7_0368.
- alpha-Isopropylmalate => (2R,3S)-3-Isopropylmalate. (2R,3S)-3-Isopropylmalate <=> alpha-Isopropylmalate (R10170, EC 4.2.1.33). Catalysed by 3-isopropylmalate/(R)-2-methylmalate dehydratase large subunit: Shewmr7_0370; 3-isopropylmalate/(R)-2-methylmalate dehydratase small subunit: Shewmr7_0371.
- (2R,3S)-3-Isopropylmalate => 4-Methyl-2-oxopentanoate. (2R,3S)-3-Isopropylmalate + NAD+ <=> 4-Methyl-2-oxopentanoate + CO2 + NADH + H+ (R10052, EC 1.1.1.85). Catalysed by 3-isopropylmalate dehydrogenase: Shewmr7_0369.
- L-Aspartate <=> Oxaloacetate. L-Aspartate + 2-Oxoglutarate <=> Oxaloacetate + L-Glutamate (R00355, EC 2.6.1.1). Catalysed by aspartate aminotransferase: Shewmr7_2057.
- L-Aspartate => L-Asparagine. ATP + L-Aspartate + L-Glutamine + H2O <=> AMP + Diphosphate + L-Asparagine + L-Glutamate (R00578, EC 6.3.5.4). Catalysed by asparagine synthase (glutamine-hydrolysing): Shewmr7_2456.
- L-Glutamate => L-Glutamine. ATP + L-Glutamate + Ammonia <=> ADP + Orthophosphate + L-Glutamine (R00253, EC 6.3.1.2). Catalysed by glutamine synthetase: Shewmr7_3001, Shewmr7_3719.
- L-Glutamine => L-Glutamate. 2 L-Glutamate + NADP+ <=> L-Glutamine + 2-Oxoglutarate + NADPH + H+ (R00114, EC 1.4.1.13). Catalysed by glutamate synthase (NADPH) large chain: Shewmr7_2954; glutamate synthase (NADPH) small chain: Shewmr7_2955.
- L-Threonine <=> Glycine. L-Threonine <=> Glycine + Acetaldehyde (R00751, EC 4.1.2.48). Catalysed by threonine aldolase: Shewmr7_1278.
- Glycine <=> L-Serine. 5,10-Methylenetetrahydrofolate + Glycine + H2O <=> Tetrahydrofolate + L-Serine (R00945, EC 2.1.2.1). Catalysed by glycine hydroxymethyltransferase: Shewmr7_1160.
- L-Serine => Pyruvate. L-Serine <=> Pyruvate + Ammonia (R00220, EC 4.3.1.17, 4.3.1.19). Catalysed by L-serine dehydratase: Shewmr7_1804; threonine dehydratase: Shewmr7_3661.
- 2-Oxoglutarate <=> L-Glutamate. L-Alanine + 2-Oxoglutarate <=> Pyruvate + L-Glutamate (R00258, EC 2.6.1.2). Catalysed by alanine-synthesizing transaminase: Shewmr7_1935.
- (S)-1-Pyrroline-5-carboxylate => L-Proline. L-Proline + NAD+ <=> (S)-1-Pyrroline-5-carboxylate + NADH + H+ (R01248, EC 1.5.1.2). Catalysed by pyrroline-5-carboxylate reductase: Shewmr7_1263.
- O-Phospho-L-serine => L-Cysteine. O-Phospho-L-serine + Hydrogen sulfide <=> L-Cysteine + Orthophosphate (R07274, EC 2.5.1.47). Catalysed by cysteine synthase: Shewmr7_1567.
- L-Phenylalanine => L-Tyrosine. Tetrahydrobiopterin + L-Phenylalanine + Oxygen <=> Dihydrobiopterin + L-Tyrosine + H2O (R01795, EC 1.14.16.1). Catalysed by phenylalanine-4-hydroxylase: Shewmr7_2674.
- O-Acetyl-L-serine => S-Sulfo-L-cysteine. O-Acetyl-L-serine + Thiosulfate <=> S-Sulfo-L-cysteine + Acetate (R03132, EC 2.5.1.144). Catalysed by S-sulfo-L-cysteine synthase (O-acetyl-L-serine-dependent): Shewmr7_3091.
- L-Histidinol => L-Histidine. L-Histidinol + 2 NAD+ + H2O <=> L-Histidine + 2 NADH + 2 H+ (R01158, EC 1.1.1.23). Catalysed by histidinol dehydrogenase: Shewmr7_2178.
- L-Leucine <=> 4-Methyl-2-oxopentanoate. L-Leucine + 2-Oxoglutarate <=> 4-Methyl-2-oxopentanoate + L-Glutamate (R01090, EC 2.6.1.42). Catalysed by branched-chain amino acid aminotransferase: Shewmr7_0310.

[Modules complete in this genome]
- Valine/isoleucine biosynthesis, pyruvate => valine / 2-oxobutanoate => isoleucine (M00019)
- Serine biosynthesis, glycerate-3P => serine (M00020)
- Cysteine biosynthesis, serine => cysteine (M00021)
- Shikimate pathway, phosphoenolpyruvate + erythrose-4P => chorismate (M00022)
- Tryptophan biosynthesis, chorismate => tryptophan (M00023)
- Phenylalanine biosynthesis, chorismate => phenylpyruvate => phenylalanine (M00024)
- Tyrosine biosynthesis, chorismate => HPP => tyrosine (M00025)
- Histidine biosynthesis, PRPP => histidine (M00026)
- Citrate cycle, first carbon oxidation, oxaloacetate => 2-oxoglutarate (M00010)
- Glycolysis, core module involving three-carbon compounds (M00002)
- PRPP biosynthesis, ribose-5P => PRPP (M00005)
- Pentose phosphate pathway, non-oxidative phase, fructose-6P => ribose-5P (M00007)
- Proline biosynthesis, glutamate => proline (M00015)
- Lysine biosynthesis, succinyl-DAP pathway, aspartate => lysine (M00016)
- Methionine biosynthesis, aspartate => homoserine => methionine (M00017)
- Threonine biosynthesis, aspartate => homoserine => threonine (M00018)
- Isoleucine biosynthesis, threonine => 2-oxobutanoate => isoleucine (M00570)
- Leucine biosynthesis, 2-oxoisovalerate => 2-oxoisocaproate (M00432)
- Arginine biosynthesis, ornithine => arginine (M00844)
